Metabolism of xenobiotics by cytochrome P450 in Streptomyces albus J1074
Subsystem of KEGG-3 (Salb-GEM), a genome-scale metabolic model of Streptomyces albus J1074. It holds 12 reactions and 13 genes.

reaction | equation | compartment | EC | gene rule | PMID
(1R,2S)-naphthalene 1,2-oxide hydrolase | H2O + (1R,2S)-Naphthalene 1,2-oxide => 1,2-Dihydronaphthalene-1,2-diol | system | 3.3.2.9 | WP_003951240.1 | -
(1S,2R)-naphthalene 1,2-oxide hydrolase | H2O + (1S,2R)-Naphthalene 1,2-oxide => 1,2-Dihydronaphthalene-1,2-diol | system | 3.3.2.9 | WP_003951240.1 | -
1-nitronaphthalene-5,6-oxide hydrolase | H2O + 1-Nitronaphthalene-5,6-oxide => 1-Nitro-5,6-dihydroxy-dihydronaphthalene | system | 3.3.2.9 | WP_003951240.1 | -
bromobenzene-3,4-oxide hydrolase | H2O + Bromobenzene-3,4-oxide => Bromobenzene-3,4-dihydrodiol | system | 3.3.2.9 | WP_003951240.1 | -
bromobenzene-2,3-oxide hydrolase | H2O + Bromobenzene-2,3-oxide => Bromobenzene-2,3-dihydrodiol | system | 3.3.2.9 | WP_003951240.1 | -
benzo[a]pyrene-7,8-oxide hydrolase | H2O + Benzo[a]pyrene-7,8-oxide => Benzo[a]pyrene-7,8-diol | system | 3.3.2.9 | WP_003951240.1 | -
Chloral:NAD(P)+ oxidoreductase | NAD+ + Chloral hydrate => NADH + H+ + Trichloroacetate | system | 1.2.1.5 | WP_003948365.1 or WP_003951158.1 or WP_008410350.1 or WP_008409424.1 or WP_008410488.1 or WP_003951987.1 | -
trichloroethanol:NAD+ oxidoreductase | NADH + H+ + Chloral hydrate => H2O + NAD+ + Trichloroethanol | system | 1.1.1.1 | WP_015508323.1 or WP_003946786.1 or WP_003947267.1 or WP_015508313.1 or WP_003946788.1 or WP_008405136.1 | -
epoxide hydrolase | H2O + Aflatoxin B1-exo-8,9-epoxide => Aflatoxin B1 diol | system | 3.3.2.9 | WP_003951240.1 | -
microsomal epoxide hydrolase | H2O + 1a,11b-Dihydro-4,9-dimethylbenz[a]anthra[3,4-b]oxirene => trans-3,4-Dihydro-3,4-dihydroxy-7,12-dimethylbenz[a]anthracene | system | 3.3.2.9 | WP_003951240.1 | -
microsomal epoxide hydrolase | H2O + 7,12-Dimethylbenz[a]anthracene 5,6-oxide => trans-5,6-Dihydro-5,6-dihydroxy-7,12-dimethylbenz[a]anthracene | system | 3.3.2.9 | WP_003951240.1 | -
4-oxo-4-(pyridin-3-yl)butanal:NADP+ oxidoreductase | H2O + NADP+ + 4-Oxo-1-(3-pyridyl)-1-butanone <=> NADPH + H+ + 3-Succinoylpyridine | system | 1.2.1.83 | WP_003948365.1 or WP_003951158.1 or WP_008410350.1 or WP_008409424.1 or WP_008410488.1 | -

Genes: WP_003951240.1, WP_003948365.1, WP_003951158.1, WP_008410350.1, WP_008409424.1, WP_008410488.1, WP_003951987.1, WP_015508323.1, WP_003946786.1, WP_003947267.1, WP_015508313.1, WP_003946788.1, WP_008405136.1